Model Exported from COBRA Toolbox (emilpaulitz/PCM): genome-scale metabolic model of an organism or community that the file does not name
File ath.Bla_1.tmpVer.ecModel.yml in the GitHub repository emilpaulitz/PCM.

The model has 2889 reactions, 1690 metabolites and 470 genes. Metabolites by compartment: chloroplast 1403, chloroplastMembrane 101, plastoglobuli 96, cytosol 77, outerChloroplastEnvelopeMembrane 12, thylakoidLumen 1.

Subsystems (reactions, genes):
- Reactions with no subsystem: 685, 470
- lipid remodeling, cold stress: 305, 2
- SLIME pseudo reaction: 210, 0
- transport: 119, 8
- 2-Oxocarboxylic acid metabolism: 103, 38
- Carotenoid metabolism: 88, 12
- fatty acid synthesis: 78, 20
- porphyrin and chlorophyll metabolism: 59, 27
- Cysteine and methionine metabolism: 57, 16
- Purine metabolism: 57, 17
- export: 52, 0
- Calvin-Benson cycle: 52, 24
- Nucleotide metabolism: 51, 7
- Starch and sucrose metabolism: 49, 23
- Phenylalanine, tyrosine and tryptophan biosynthesis: 45, 21
- Pyrimidine metabolism: 45, 16
- Arginine and proline metabolism: 43, 17
- Glycine, serine and threonine metabolism: 43, 21
- Alanine, aspartate and glutamate metabolism: 40, 16
- terpenoid backbone biosynthesis: 38, 16
- galactolipid synthesis, prokaryotic pathway: 38, 4
- Metabolism of xenobiotics by cytochrome P450: 38, 4
- Valine, leucine and isoleucine biosynthesis: 36, 12
- MetaCyc:Calvin-Benson-Bassham cycle: 34, 19
- Lightreactions: 31, 60
- Water-water cycle: 31, 48
- MetaCyc:glycolysis I (from glucose 6-phosphate): 30, 18
- Glucosinolate biosynthesis: 29, 10
- Aminoacyl-tRNA biosynthesis: 29, 10
- MetaCyc:glycolysis II (from fructose 6-phosphate): 28, 17
- MetaCyc:gluconeogenesis I: 28, 14
- Glycolysis / Gluconeogenesis: 26, 14
- MetaCyc:glycolysis IV: 26, 16
- Lysine biosynthesis: 26, 8
- import: 25, 0
- Pyruvate metabolism: 25, 15
- Ubiquinone and other terpenoid-quinone biosynthesis: 25, 8
- MetaCyc:phytyl diphosphate biosynthesis: 24, 8
- Oxidative phosphate pentose cycle: 22, 10
- exchange: 21, 0
- MetaCyc:Rubisco shunt: 20, 15
- MetaCyc:sucrose biosynthesis I (from photosynthesis): 19, 9
- Fructose and mannose metabolism: 18, 8
- Pantothenate and CoA biosynthesis: 17, 5
- Galactose metabolism: 17, 3
- MetaCyc:L-tryptophan biosynthesis: 17, 13
- Valine, leucine and isoleucine degradation: 17, 1
- Histidine metabolism: 17, 10
- pseudo reaction: 16, 0
- starch degradation: 16, 9
- Riboflavin metabolism: 16, 5
- Shikimate Pathway: 16, 8
- MetaCyc:L-arginine biosynthesis II (acetyl cycle): 15, 10
- MetaCyc:methylerythritol phosphate pathway II: 15, 9
- galactolipid synthesis, eukaryotic pathway: 15, 3
- photorespiration: 15, 8
- Nitrogen metabolism: 15, 6
- Butanoate metabolism: 15, 5
- Pentose phosphate pathway: 14, 8
- starch synthesis: 14, 8
- MetaCyc:L-lysine biosynthesis VI: 14, 9
- THF biosynthesis: 14, 8
- Tryptophan metabolism: 14, 12
- Strigol biosynthesis: 14, 4
- MetaCyc:L-phenylalanine biosynthesis II: 13, 6
- Nicotinate and nicotinamide metabolism: 13, 3
- MetaCyc:L-histidine biosynthesis: 13, 7
- Phylloquinone biosynthesis: 13, 0
- MetaCyc:starch biosynthesis: 12, 7
- MetaCyc:methylerythritol phosphate pathway I: 12, 8
- MetaCyc:geranylgeranyl diphosphate biosynthesis: 12, 6
- MetaCyc:plaunotol biosynthesis: 12, 6
- MetaCyc:L-valine biosynthesis: 12, 4
- Glyoxylate and dicarboxylate metabolism: 12, 4
- Vitamin B6 metabolism: 12, 6
- MetaCyc:L-leucine biosynthesis: 12, 8
- Selenocompound metabolism: 12, 8
- MetaCyc:L-serine biosynthesis I: 11, 6
- MetaCyc:2-carboxy-1,4-naphthoquinol biosynthesis: 11, 2
- MetaCyc:D-galactose degradation I (Leloir pathway): 10, 2
- MetaCyc:sucrose biosynthesis II: 10, 3
- MetaCyc:sucrose degradation II (sucrose synthase): 10, 4
- Glutathione metabolism: 10, 6
- MetaCyc:L-citrulline biosynthesis: 10, 5
- MetaCyc:stachyose degradation: 10, 2
- Plastoquinone biosynthesis: 10, 6
- MetaCyc:tetrahydrofolate biosynthesis II: 10, 8
- MetaCyc:1,4-dihydroxy-2-naphthoate biosynthesis II (plants): 10, 2
- MetaCyc:vitamin E biosynthesis (tocopherols): 10, 5
- ABA precursors: 10, 3
- terpenoid backbone biosynthesis, MEP/DOXP pathway: 9, 5
- MetaCyc:5-aminoimidazole ribonucleotide biosynthesis I: 9, 6
- MetaCyc:polyisoprenoid biosynthesis: 9, 6
- Propanoate metabolism: 9, 5
- MetaCyc:L-ornithine biosynthesis I: 9, 4
- Ascorbate and aldarate metabolism: 9, 2
- MetaCyc:chorismate biosynthesis from 3-dehydroquinate: 9, 4
- Pinene, camphor and geraniol degradation: 9, 9
- MetaCyc:jasmonic acid biosynthesis: 8, 8
- oxylipin metabolism: 8, 8
- MetaCyc:inosine-5'-phosphate biosynthesis II: 8, 5
- Porphyrin metabolism: 8, 6
- MetaCyc:L-tyrosine degradation I: 8, 4
- MetaCyc:pentose phosphate pathway (non-oxidative branch) I: 8, 4
- MetaCyc:L-phenylalanine biosynthesis III (cytosolic, plants): 8, 4
- MetaCyc:lysine degradation II: 8, 8
- MetaCyc:lysine degradation III: 8, 8
- Chlorocyclohexane and chlorobenzene degradation: 8, 6
- cytokinin biosynthesis: 8, 1
- IMP synthesis: 7, 7
- MetaCyc:assimilatory sulfate reduction II: 7, 7
- sulfur assimilation: 7, 7
- MetaCyc:heme b biosynthesis I (aerobic): 7, 6
- pyruvate decarboxylation: 7, 5
- phosphatidylglycerol synthesis, chloroplast: 7, 7
- glycerophospholipid metabolism: 7, 1
- MetaCyc:flavin biosynthesis I (bacteria and plants): 7, 4
- Biosynthesis of various nucleotide sugars: 7, 1
- MetaCyc:TCA cycle II (plants and fungi): 7, 4
- MetaCyc:TCA cycle variation V (plant): 7, 4
- MetaCyc:UDP-N-acetyl-D-glucosamine biosynthesis II: 7, 1
- MetaCyc:L-phenylalanine degradation III: 7, 3
- MetaCyc:L-tyrosine biosynthesis II: 7, 3
- MetaCyc:urea cycle: 7, 5
- MetaCyc:4-aminobenzoate biosynthesis I: 7, 8
- MetaCyc:3-dehydroquinate biosynthesis I: 7, 4
- MetaCyc:pyrimidine deoxyribonucleotides de novo biosynthesis I: 7, 1
- MetaCyc:L-arginine biosynthesis I (via L-ornithine): 6, 5
- MetaCyc:3,8-divinyl-chlorophyllide a biosynthesis I (aerobic, light-dependent): 6, 6
- MetaCyc:alpha-linolenate metabolites biosynthesis: 6, 3
- MetaCyc:UDP-alpha-D-glucose biosynthesis: 6, 2
- MetaCyc:dTDP-beta-L-rhamnose biosynthesis: 6, 1
- MetaCyc:tetrapyrrole biosynthesis I (from glutamate): 6, 5
- MetaCyc:NAD de novo biosynthesis I: 6, 2
- MetaCyc:nitrogen remobilization from senescing leaves: 6, 4
- MetaCyc:pyrimidine ribonucleotides interconversion: 6, 2
- C5-Branched dibasic acid metabolism: 6, 3
- MetaCyc:L-homoserine biosynthesis: 6, 4
- MetaCyc:D-galactose detoxification: 6, 1
- Thiamine metabolism: 6, 2
- Tyrosine metabolism: 6, 4
- MetaCyc:3-(4-hydroxyphenyl)pyruvate biosynthesis: 6, 3
- MetaCyc:L-isoleucine degradation I: 6, 1
- Inositol phosphate metabolism: 6, 2
- MetaCyc:purine deoxyribonucleosides salvage: 6, 3
- MetaCyc:L-citrulline degradation: 6, 3
- MetaCyc:methylglyoxal degradation I: 6, 3
- MetaCyc:methylglyoxal degradation VIII: 6, 3
- MetaCyc:neoxanthin biosynthesis: 6, 2
- Betalain biosynthesis: 6, 6
- MetaCyc:5-deoxystrigol biosynthesis: 6, 3
- MetaCyc:pentose phosphate pathway (oxidative branch) I: 5, 5
- MetaCyc:assimilatory sulfate reduction IV: 5, 5
- MetaCyc:trans, trans-farnesyl diphosphate biosynthesis: 5, 4
- MetaCyc:photorespiration I: 5, 6
- MetaCyc:photorespiration III: 5, 6
- MetaCyc:Inorganic Nitrogen Assimilation: 5, 4
- MetaCyc:adenosine ribonucleotides de novo biosynthesis: 5, 4
- MetaCyc:NAD(P)/NADPH interconversion: 5, 2
- diacylglycerol synthesis, chloroplast: 5, 1
- MetaCyc:glucose and glucose-1-phosphate degradation: 5, 1
- MetaCyc:NAD salvage (plants): 5, 1
- MetaCyc:gamma-glutamyl cycle (plant pathway): 5, 4
- MetaCyc:guanosine ribonucleotides de novo biosynthesis: 5, 1
- MetaCyc:glyoxylate cycle: 5, 2
- glycerolipid metabolism: 5, 2
- MetaCyc:uracil degradation I (reductive): 5, 1
- MetaCyc:L-leucine degradation I: 5, 1
- MetaCyc:mevalonate pathway I (eukaryotes and bacteria): 5, 2
- MetaCyc:L-valine degradation I: 5, 1
- Salicylic acid biosynthesis: 5, 2
- MetaCyc:UDP-alpha-D-galacturonate biosynthesis II (from D-galacturonate): 5, 2
- MetaCyc:pyrimidine deoxyribonucleotides de novo biosynthesis II: 5, 1
- Phenylpropanoid biosynthesis: 5, 3
- MetaCyc:phylloquinol biosynthesis: 5, 2
- MetaCyc:rubber biosynthesis: 5, 5
- alpha-Linolenic acid metabolism: 5, 4
- MetaCyc:sulfate activation for sulfonation: 4, 4
- MetaCyc:UMP biosynthesis I: 4, 2
- MetaCyc:ornithine-citrulline shuttle: 4, 4
- lysine synthesis: 4, 4
- sulfolipid synthesis, prokaryotic pathway: 4, 4
- MetaCyc:ammonia assimilation cycle II: 4, 4
- MetaCyc:glutamate-glutamine shuttle: 4, 4
- Exchange and demand reactions: 4, 0
- MetaCyc:GDP-alpha-D-glucose biosynthesis: 4, 1
- MetaCyc:adenosine nucleotides degradation I: 4, 0
- MetaCyc:L-glutamine degradation I: 4, 4
- MetaCyc:NAD salvage pathway V (PNC V cycle): 4, 0
- MetaCyc:L-glutamate degradation IV: 4, 0
- MetaCyc:S-methyl-5-thio-alpha-D-ribose 1-phosphate degradation I: 4, 1
- MetaCyc:pyridoxal 5'-phosphate salvage I: 4, 2
- MetaCyc:pyridoxal 5'-phosphate salvage II (plants): 4, 2
- MetaCyc:malate-oxaloacetate shuttle II: 4, 2
- MetaCyc:L-aspartate biosynthesis: 4, 2
- MetaCyc:L-aspartate degradation I: 4, 2
- Cyanoamino acid metabolism: 4, 0
- Sulfur metabolism: 4, 2
- MetaCyc:L-Ndelta-acetylornithine biosynthesis: 4, 0
- MetaCyc:L-arginine degradation VI (arginase 2 pathway): 4, 0
- MetaCyc:L-proline biosynthesis III (from L-ornithine): 4, 0
- Fatty acid metabolism: 4, 2
- MetaCyc:salicylate biosynthesis I: 4, 2
- MetaCyc:salicylate biosynthesis II: 4, 2
- MetaCyc:pyrimidine deoxyribonucleotide phosphorylation: 4, 1
- MetaCyc:L-isoleucine biosynthesis I (from threonine): 4, 3
- MetaCyc:detoxification of reactive carbonyls in chloroplasts: 4, 4
- MetaCyc:methylglyoxal degradation III: 4, 4
- MetaCyc:sucrose degradation III (sucrose invertase): 4, 2
- Biotin metabolism: 4, 0
- Phosphonate and phosphinate metabolism: 4, 3
- MetaCyc:zeaxanthin biosynthesis: 4, 2
- PRPP synthesis: 4, 4
- Redox cofactors: 3, 2
- sulfolipid synthesis, eukaryotic pathway: 3, 3
- MetaCyc:L-threonine biosynthesis: 3, 3
- MetaCyc:traumatin and (Z)-3-hexen-1-yl acetate biosynthesis: 3, 3
- pyrophosphate recycling: 3, 2
- MetaCyc:L-glutamate biosynthesis V: 3, 3
- MetaCyc:UTP and CTP de novo biosynthesis: 3, 2
- MetaCyc:gamma-glutamyl cycle: 3, 2
- MetaCyc:reactive oxygen species degradation: 3, 2
- MetaCyc:CMP phosphorylation: 3, 1
- MetaCyc:4-aminobutanoate degradation I: 3, 0
- MetaCyc:GDP-mannose biosynthesis: 3, 1
- MetaCyc:pseudouridine degradation: 3, 0
- MetaCyc:cyanide detoxification I: 3, 0
- MetaCyc:allantoin degradation to ureidoglycolate II (ammonia producing): 3, 0
- MetaCyc:biotin biosynthesis from 8-amino-7-oxononanoate I: 3, 0
- MetaCyc:cyanate degradation: 3, 1
- MetaCyc:trans-zeatin biosynthesis: 3, 1
- MetaCyc:selenate reduction: 3, 3
- CDP-diacylglycerol synthesis, chloroplast: 2, 2
- lysophosphatidic acid synthesis, chloroplast: 2, 1
- MetaCyc:ammonia assimilation cycle I: 2, 2
- MetaCyc:L-methionine biosynthesis II: 2, 2
- phosphatidic acid synthesis, chloroplast: 2, 0
- NAD synthesis: 2, 1
- MetaCyc:nitric oxide biosynthesis I (plants): 2, 1
- MetaCyc:glutathione-peroxide redox reactions: 2, 2
- MetaCyc:S-adenosyl-L-methionine salvage II: 2, 1
- MetaCyc:L-alanine degradation II (to D-lactate): 2, 1
- MetaCyc:L-glutamate degradation I: 2, 1
- MetaCyc:superoxide radicals degradation: 2, 1
- Pentose and glucuronate interconversions: 2, 0
- MetaCyc:malate-oxaloacetate shuttle I: 2, 1
- MetaCyc:allantoin degradation to glyoxylate II: 2, 0
- MetaCyc:glutathione biosynthesis: 2, 2
- MetaCyc:L-serine biosynthesis II: 2, 0
- MetaCyc:L-arginine degradation I (arginase pathway): 2, 0
- MetaCyc:L-ornithine biosynthesis II: 2, 0
- MetaCyc:pyruvate fermentation to (S)-lactate: 2, 0
- MetaCyc:glycine biosynthesis: 2, 0
- MetaCyc:mannitol biosynthesis: 2, 0
- MetaCyc:glycerol degradation I: 2, 0
- MetaCyc:glutathione degradation: 2, 2
- MetaCyc:pyrimidine nucleobases salvage I: 2, 1
- MetaCyc:pyrimidine salvage pathway: 2, 1
- MetaCyc:photosynthesis light reactions I (plastocyanin): 2, 2
- MetaCyc:homocysteine and cysteine interconversion: 2, 1
- MetaCyc:ketogenesis: 2, 0
- Styrene degradation: 2, 0
- MetaCyc:UDP-alpha-D-galacturonate biosynthesis I (from UDP-D-glucuronate): 2, 0
- MetaCyc:S-methyl-5'-thioadenosine degradation I: 2, 0
- MetaCyc:UDP-beta-L-arabinose biosynthesis I (from UDP-alpha-D-xylose): 2, 0
- MetaCyc:beta-alanine biosynthesis II: 2, 0
- Steroid hormone biosynthesis: 2, 0
- MetaCyc:allantoin degradation to ureidoglycolate I (urea producing): 2, 0
- Sphingolipid metabolism: 2, 0
- Polyketide sugar unit biosynthesis: 2, 0
- MetaCyc:coenzyme A biosynthesis II (eukaryotic): 2, 0
- MetaCyc:gallate biosynthesis: 2, 1
- MetaCyc:L-proline biosynthesis I (from L-glutamate): 2, 0
- MetaCyc:L-proline degradation I: 2, 0
- MetaCyc:4-amino-2-methyl-5-diphosphomethylpyrimidine biosynthesis I: 2, 1
- MetaCyc:6-hydroxymethyl-dihydropterin diphosphate biosynthesis I: 2, 0
- MetaCyc:cyanide degradation: 2, 0
- MetaCyc:seleno-amino acid biosynthesis (plants): 2, 2
- MetaCyc:beta-carotene biosynthesis: 2, 0
- MetaCyc:D-sorbitol degradation I: 2, 1
- Steroid biosynthesis: 2, 0
- MetaCyc:violaxanthin, antheraxanthin and zeaxanthin interconversion: 2, 1
- MetaCyc:abscisic acid biosynthesis: 2, 1
- MetaCyc:alpha-carotene biosynthesis: 2, 1
- MetaCyc:ascorbate glutathione cycle: 2, 2
- MetaCyc:trans-lycopene biosynthesis II (oxygenic phototrophs and green sulfur bacteria): 2, 1
- MetaCyc:CO2 fixation into oxaloacetate (anaplerotic): 2, 1
- MetaCyc:vitamin E biosynthesis (tocotrienols): 2, 1
- MetaCyc:UDP-alpha-D-galactose biosynthesis: 2, 1
- UDP-galactose synthesis: 2, 1
- UMP synthesis: 1, 2
- MetaCyc:geranyl diphosphate biosynthesis: 1, 0
- THF recycling: 1, 0
- MetaCyc:L-glutamine biosynthesis I: 1, 1
- glutamine synthesis: 1, 1
- lipid remodeling, heat shock stress: 1, 0
- MetaCyc:NADP biosynthesis: 1, 1
- NADP synthesis: 1, 1
- MetaCyc:nitrate reduction II (assimilatory): 1, 1
- nitrate assimilation: 1, 1
- phosphatidylglycerophosphate synthesis, chloroplast: 1, 1
- MetaCyc:L-glutamate biosynthesis IV: 1, 1
- MetaCyc:urea degradation II: 1, 0
- MetaCyc:L-methionine degradation I (to L-homocysteine): 1, 0
- MetaCyc:glycine degradation: 1, 1
- MetaCyc:ethanol degradation II: 1, 0
- MetaCyc:UDP-alpha-D-glucuronate biosynthesis (from UDP-glucose): 1, 0
- MetaCyc:UDP-beta-L-rhamnose biosynthesis: 1, 0
- MetaCyc:L-asparagine degradation I: 1, 0
- MetaCyc:L-asparagine biosynthesis I: 1, 0
- MetaCyc:4-aminobutanoate degradation IV: 1, 0
- MetaCyc:D-mannose degradation I: 1, 0
- MetaCyc:mannitol degradation II: 1, 0
- Aminobenzoate degradation: 1, 0
- MetaCyc:trehalose biosynthesis I: 1, 0
- MetaCyc:glycerol-3-phosphate shuttle: 1, 0
- MetaCyc:GDP-L-fucose biosynthesis I (from GDP-D-mannose): 1, 0
- MetaCyc:L-cysteine biosynthesis I: 1, 1
- MetaCyc:adenosine deoxyribonucleotides de novo biosynthesis I: 1, 1
- MetaCyc:phytate degradation I: 1, 1
- MetaCyc:D-myo-inositol (1,4,5)-trisphosphate degradation: 1, 1
- MetaCyc:myo-inositol biosynthesis: 1, 1
- MetaCyc:guanine and guanosine salvage III: 1, 0
- MetaCyc:UDP-alpha-D-xylose biosynthesis: 1, 0
- MetaCyc:phosphatidylethanolamine biosynthesis II: 1, 0
- MetaCyc:UDP-alpha-D-glucuronate biosynthesis (from myo-inositol): 1, 0
- MetaCyc:guanosine deoxyribonucleotides de novo biosynthesis I: 1, 1
- MetaCyc:pyrimidine ribonucleosides salvage I: 1, 0
- MetaCyc:pyrimidine ribonucleosides salvage II: 1, 0
- Diterpenoid biosynthesis: 1, 1
- MetaCyc:ent-kaurene biosynthesis I: 1, 1
- MetaCyc:pyrimidine deoxyribonucleotides dephosphorylation: 1, 0
- MetaCyc:cinnamate esters biosynthesis: 1, 0
- MetaCyc:phosphopantothenate biosynthesis I: 1, 0
- MetaCyc:pyrimidine deoxyribonucleosides salvage: 1, 0
- MetaCyc:plastoquinol-9 biosynthesis I: 1, 1
- MetaCyc:coniferin metabolism: 1, 0
- MetaCyc:siroheme biosynthesis: 1, 1
- MetaCyc:serotonin and melatonin biosynthesis II: 1, 1
- MetaCyc:sphingolipid biosynthesis (plants): 1, 0
- MetaCyc:tetrahydrofolate biosynthesis I: 1, 0
- MetaCyc:indole-3-acetate biosynthesis II: 1, 0
- MetaCyc:GDP-L-fucose biosynthesis II (from L-fucose): 1, 0
- MetaCyc:L-arginine degradation X (arginine monooxygenase pathway): 1, 0
- MetaCyc:phytochromobilin biosynthesis: 1, 1
- Degradation of aromatic compounds: 1, 0
- MetaCyc:salidroside biosynthesis: 1, 1
- Lipopolysaccharide biosynthesis: 1, 0
- MetaCyc:glycine betaine biosynthesis III (plants): 1, 1
- Anthocyanin biosynthesis: 1, 0
- MetaCyc:anthocyanidin modification (Arabidopsis): 1, 0
- MetaCyc:lutein biosynthesis: 1, 0
- MetaCyc:1D-myo-inositol hexakisphosphate biosynthesis III (Spirodela polyrrhiza): 1, 0
- MetaCyc:heme a biosynthesis: 1, 0
- Monoterpenoid biosynthesis: 1, 1
- MetaCyc:VTC2 cycle: 1, 0
- MetaCyc:octaprenyl diphosphate biosynthesis: 1, 0
- Sesquiterpenoid and triterpenoid biosynthesis: 1, 0
- Flavonoid biosynthesis: 1, 0
- MetaCyc:fructose 2,6-bisphosphate biosynthesis: 1, 0
- ADN salvage: 1, 1
- MetaCyc:sulfoquinovosyl diacylglycerol biosynthesis: 1, 1

Biomass reaction BiomassRxn (biomass): 5 H2O, water + 10 Adenosine 5-triphosphate + 6 Nicotinamide adenine dinucleotide phosphate - reduced + 2.5 O2, oxygen + Glucose + 5 H+, proton + Lipid + Nicotinamide adenine dinucleotide + Secondary metabolites and precursors prod. in chloroplast + Pigments + Proteins + Starch, X+5 glucose units => 5 Nicotinamide adenine dinucleotide phosphate + 10 Adenosine 5-diphosphate + 10 Orthophosphate

Biomass reaction PigmentPool (biomass): 0.1305 beta-Carotene + [PR010401] Chlorophyll_a + 0.3212 [PR010401] Chlorophyll_b + 0.0112 Zeaxanthin + 0.0112 Antheraxanthin + 0.1497 Lutein + 0.0596 neoxanthin + 0.0112 Violaxanthin => Pigments